Folate biosynthesis in Pediococcus pentosaceus ATCC 25745
Subsystem of 278197.12 (emmamglass/ProbioticsAndWomensHealth), a genome-scale metabolic model of Pediococcus pentosaceus ATCC 25745. It holds 6 reactions and 3 genes.
The model file names no subsystems; reactions are grouped by the subsystem or pathway that their identifiers have in BiGG, VMH, KEGG or MetaCyc, so a group may be only a fragment of its pathway.
The model names genes by KEGG entries, such as ppe:PEPE_1290. These are probably homologs, not this organism's own genes.

- Dihydropteroate + ATP + L-Glutamate -> ADP + Phosphate + H+ + Dihydrofolate in the cytosol. 7,8-dihydrofolate synthetase (EC 6.3.2.12, 6.3.2.17), encoded by ppe:PEPE_1290.
- H2O + GTP -> Formamidopyrimidine nucleoside triphosphate + H+ in the cytosol. Gtp 8,9-Hydrolase (EC 3.5.4.16), encoded by fva:FV113G1_34140.
- H2O + Formamidopyrimidine nucleoside triphosphate <-> 2,5-Diaminopyrimidine nucleoside triphosphate + Formate + H+ in the cytosol. Formamidopyrimidine Nucleoside Triphosphate Amidohydrolase (EC 3.5.4.16), encoded by fva:FV113G1_34140.
- 2,5-Diaminopyrimidine nucleoside triphosphate <-> 2,5-Diamino-6-(5'-triphosphoryl-3',4'-trihydroxy-2'-oxopentyl)- amino-4-oxopyrimidine in the cytosol. 2,5-Diaminopyrimidine Nucleoside Triphosphate Mutase (EC 3.5.4.16), encoded by fva:FV113G1_34140.
- 2,5-Diamino-6-(5'-triphosphoryl-3',4'-trihydroxy-2'-oxopentyl)- amino-4-oxopyrimidine -> H2O + 7,8-Dihydroneopterin 3'-triphosphate in the cytosol. 2-Amino-4-Hydroxy-6-(Erythro-1,2,3-Trihydroxypropyl) Dihydropteridine Triphosphate Hydrolase (EC 3.5.4.16), encoded by fva:FV113G1_34140.
- 7,8-Dihydroneopterin 3'-triphosphate + 3 H2O -> Dihydroneopterin + 3 Phosphate + 2 H+ in the cytosol. 2-Amino-4-Hydroxy-6-(Erythro-1,2,3-Trihydroxypropyl) Dihydropteridine Triphosphate Phosphohydrolase (Alkaline Optimum) (EC 3.1.3.1), encoded by llm:llmg_1854.